# Glycosylphosphatidylinositol (GPI)-anchor biosynthesis - Plasmodium falciparum Dd2
KEGG pathway pfd00563
Organism: Plasmodium falciparum Dd2 (Eukaryotes > Protists > Alveolates > Apicomplexans)
Derived from the reference map by orthology, which does not show that the pathway is active here.
Class: Metabolism > Glycan biosynthesis and metabolism

Reactions:
- 1-Phosphatidyl-D-myo-inositol => (GlcNAc)1 (Ino-P)1. UDP-N-acetyl-D-glucosamine + 1-Phosphatidyl-D-myo-inositol <=> UDP + G00143 (R05916, EC 2.4.1.198). Catalysed by phosphatidylinositol N-acetylglucosaminyltransferase subunit A: PFDG_02018; phosphatidylinositol N-acetylglucosaminyltransferase subunit P: PFDG_02366.
- (GlcNAc)1 (Ino-P)1 => (GlcN)1 (Ino-P)1. G00143 + H2O <=> G00144 + Acetate (R05917, EC 3.5.1.89). Catalysed by N-acetylglucosaminylphosphatidylinositol deacetylase: PFDG_04448.
- (GlcN)1 (Ino(acyl)-P)1 => (GlcN)1 (Ino(acyl)-P)1 (Man)1. Dolichyl phosphate D-mannose + G00145 <=> Dolichyl phosphate + G00146 (R05919, EC 2.4.1.-). Catalysed by GPI mannosyltransferase 1 subunit M: PFDG_00779.
- (GlcN)1 (Ino(acyl)-P)1 (Man)2 (EtN)1 (P)1 => (GlcN)1 (Ino(acyl)-P)1 (Man)3 (EtN)1 (P)1. Dolichyl phosphate D-mannose + G00148 <=> Dolichyl phosphate + G00149 (R05922, EC 2.4.1.-). Catalysed by GPI mannosyltransferase 3: PFDG_02840.

Other genes on the map:
- PFDG_03671: conserved hypothetical protein [K05293]
